Reactions with no subsystem in Stenotrophomonas maltophilia PML168
Subsystem of AGORA2 Stenotrophomonas maltophilia PML168, a genome-scale metabolic model of Stenotrophomonas maltophilia PML168, version 2.01. It holds 18 reactions and 12 genes.

1. ATP synthase (four protons for one ATP), periplasmatic (ATPS4pp)
   ADP [cytosol] + 4 proton [periplasm] + hydrogenphosphate [cytosol] => ATP [cytosol] + Water [cytosol] + 3 proton [cytosol]

2. cytochrome-c oxidase (2 protons) (CYO1b), EC 1.9.3.1
   2 Ferrocytochrome C + 2 proton + 0.5 O2 => 2 Ferricytochrome c + Water  (cytosol)
   Genes: BN96_RS18805 or BN96_RS18800 or BN96_RS18785

3. cytochrome-c oxidase (H+/e- = 2), periplasmatic (CYOO3pp)
   2 Ferrocytochrome C [cytosol] + 6 proton [cytosol] + 0.5 O2 [cytosol] => 2 Ferricytochrome c [cytosol] + Water [cytosol] + 4 proton [periplasm]

4. cytochrome oxidase bd (ubiquinol-8: 2 protons), periplasmatic (CYTBDpp)
   2 proton [cytosol] + 0.5 O2 [cytosol] + Ubiquinol-8 [cytosol] => Water [cytosol] + 2 proton [periplasm] + Ubiquinone-8 [cytosol]

5. Fe2 NAD oxidoreductase (FE2DH)
   2 Fe2+ + proton + Nicotinamide adenine dinucleotide <=> 2 Fe3+ + Nicotinamide adenine dinucleotide - reduced  (cytosol)
   Genes: BN96_RS14395

6. bio1
   0.0079397 10-Formyltetrahydrofolate + 0.0079397 2-Demethylmenaquinone 8 + 0.0079397 5-Methyltetrahydrofolate + 0.0079397 acyl carrier protein + 0.0018061 Peptidoglycan polymer (n subunits) + 0.0079397 Adenosylcobalamin + 0.26756 L-alanine + 0.0079397 S-Adenosyl-L-methionine + 0.1934 L-arginine + 0.14833 L-asparagine + 0.14833 L-aspartate + 41.2914 ATP + 0.0079397 calcium(2+) + 0.0079397 Chloride + 0.0085871 cardiolipin (tetraoctadecanoyl, n-C18:0) + 0.0085871 cardiolipin (14-methyl-hexadecanoyl, anteiso-C17) + 0.0085871 cardiolipin (15-methyl-hexadecanoyl, iso-C17) + 0.0079397 Coenzyme A + 0.0079397 Co2+ + 0.025039 core oligosaccharide lipid A + 0.026124 CTP + 0.0079397 Cu2+ + 0.056954 L-cysteine + 0.0089742 dATP + 0.017895 dCTP + 0.017895 dGTP + DNA replication + 0.02504 dTDP-L-rhamnose + 0.0089742 dTTP + 0.0079397 Flavin adenine dinucleotide oxidized + 0.0079397 Fe2+ + 0.0079397 Fe3+ + 0.261 L-glutamine + 0.261 L-glutamate + 0.40933 Glycine + 0.0079397 Reduced glutathione + 0.042403 GTP + 41.257 proton + 0.081948 L-histidine + 0.27043 L-isoleucine + 0.0079397 potassium + 0.02504 KDO(2)-lipid IV(A) with laurate + 0.34746 L-leucine + 0.3237 L-lysine + 0.1135 L-methionine + 0.0079397 magnesium + 0.0079397 Mn2+ + 0.0079397 Menaquinone 8 + 0.0079397 Nicotinamide adenine dinucleotide + 0.0079397 Nicotinamide adenine dinucleotide phosphate + 0.0085871 phosphatidylethanolamine (dioctadecanoyl, n-C18:0) + 0.0085871 Phosphatidylethanolamine (14-methyl-hexadecanoyl, anteiso-C17) + 0.0085871 Phosphatidylethanolamine (15-methyl-hexadecanoyl, iso-C17) + 0.0085871 Phosphatidylglycerol (dioctadecanoyl, n-C18:0) + 0.0085871 Phosphatidylglycerol (14-methyl-hexadecanoyl, anteiso-C17) + 0.0085871 Phosphatidylglycerol (15-methyl-hexadecanoyl, iso-C17) + 0.17619 L-phenylalanine + 0.0079397 Protoheme + 0.16103 L-proline + Protein biosynthesis + 0.0079397 Putrescine + 0.0079397 Pyridoxal 5-phosphate + 0.0079397 Ubiquinone-8 + 0.0079397 Riboflavin + RNA transcription + 0.21675 L-serine + 0.0079397 Siroheme + 0.0079397 sulfate + 0.0079397 Spermidine + 0.0079397 5,6,7,8-Tetrahydrofolate + 0.0079397 Thiamine diphosphate + 0.18684 L-threonine + 0.054496 L-tryptophan + 0.11104 L-tyrosine + 0.0018061 Undecaprenyl diphosphate + 0.028225 UTP + 0.30772 L-valine + 0.0079397 Zinc => 0.0072242 Peptidoglycan polymer (n-1 subunits) + 41.257 ADP + 0.0079397 apoprotein + Produced biomass + 0.0079397 Cobinamide + 0.0079397 5,6-Dimethylbenzimidazole + 45.354 Water + 41.2491 hydrogenphosphate + 0.18488 Diphosphate  (cytosol)

7. flavin reductase (NAD) (FLVRx), EC 1.5.1.36, 1.5.1.41
   proton + Nicotinamide adenine dinucleotide - reduced + Riboflavin => Nicotinamide adenine dinucleotide + Reduced riboflavin  (cytosol)
   Genes: BN96_RS03550

8. ferredoxin oxidoreductase (FRDOr), EC 1.18.1.2
   Reduced ferredoxin + Nicotinamide adenine dinucleotide phosphate <=> Oxidized ferredoxin + proton + Nicotinamide adenine dinucleotide phosphate - reduced  (cytosol)
   Genes: BN96_RS18340 or WP_019185907.1

9. hydrogenase (ubiquinone-8: 2 protons), periplasmatic (HYD1pp)
   Hydrogen [cytosol] + 2 proton [cytosol] + Ubiquinone-8 [cytosol] => 2 proton [periplasm] + Ubiquinol-8 [cytosol]

10. NADH dehydrogenase (ubiquinone-8 ) (NADH5), EC 1.6.5.3
   proton + Nicotinamide adenine dinucleotide - reduced + Ubiquinone-8 => Nicotinamide adenine dinucleotide + Ubiquinol-8  (cytosol)
   Genes: BN96_RS06060 or WP_019182677.1 or WP_019183567.1

11. NADH dehydrogenase (ubiquinone-8 & 3.5 protons), periplasmatic (NADH6pp)
   4.5 proton [cytosol] + Nicotinamide adenine dinucleotide - reduced [cytosol] + Ubiquinone-8 [cytosol] => 3.5 proton [periplasm] + Nicotinamide adenine dinucleotide [cytosol] + Ubiquinol-8 [cytosol]

12. NADH dehydrogenase (demethylmenaquinone-8 & 2.8 protons), periplasmatic (NADH8pp)
   2-Demethylmenaquinone 8 [cytosol] + 3.8 proton [cytosol] + Nicotinamide adenine dinucleotide - reduced [cytosol] => 2-Demethylmenaquinol 8 [cytosol] + 2.8 proton [periplasm] + Nicotinamide adenine dinucleotide [cytosol]

13. NADH dehydrogenase (demethylmenaquinone-8 & 0 protons) (NADH9), EC 1.6.5.3
   2-Demethylmenaquinone 8 + proton + Nicotinamide adenine dinucleotide - reduced => 2-Demethylmenaquinol 8 + Nicotinamide adenine dinucleotide  (cytosol)
   Genes: BN96_RS06060 or WP_019182677.1 or WP_019183567.1

14. sn-glycerol 3-phosphate:quinone oxidoreductase (SNG3PQOR)
   Glycerol 3-phosphate + Chinone <=> Dihydroxyacetone phosphate + Hydroquinone  (cytosol)
   Genes: WP_019184890.1 or WP_019183622.1

15. Cytochrome oxidase, proton pump (Menaquinol), periplasmatic (CYOmqpp)
   4 proton [cytosol] + Menaquinol 8 [cytosol] + 0.5 O2 [cytosol] => Water [cytosol] + 4 proton [periplasm] + Menaquinone 8 [cytosol]

16. NADH dehydrogenase (menaquinone-8 & 0 protons) (NADH10), EC 1.6.5.3
   proton + Menaquinone 8 + Nicotinamide adenine dinucleotide - reduced => Menaquinol 8 + Nicotinamide adenine dinucleotide  (cytosol)
   Genes: WP_019182677.1 or BN96_RS06060 or WP_019183567.1

17. cytochrome oxidase bd (menaquinol-8: 2 protons), periplasmatic (CYTBD2pp)
   2 proton [cytosol] + Menaquinol 8 [cytosol] + 0.5 O2 [cytosol] => Water [cytosol] + 2 proton [periplasm] + Menaquinone 8 [cytosol]

18. NADH dehydrogenase (menaquinone-8 & 2 protons), periplasmatic (NADH7pp)
   3 proton [cytosol] + Menaquinone 8 [cytosol] + Nicotinamide adenine dinucleotide - reduced [cytosol] => 2 proton [periplasm] + Menaquinol 8 [cytosol] + Nicotinamide adenine dinucleotide [cytosol]